Selenocompound metabolism - Citrobacter sp. XT1-2-2
KEGG pathway cix00450
Organism: Citrobacter sp. XT1-2-2 (Prokaryotes > Bacteria > Enterobacteria > Citrobacter)
Genes are placed on KEGG's reference pathway by orthology. The organism may not use every step.
Only part of this genome's gene assignments is listed here.
Class: Metabolism > Metabolism of other amino acids

## Reactions
* L-Selenocysteine => L-Alanine + Hydrogen selenide. L-Selenocysteine + Reduced acceptor <=> Hydrogen selenide + L-Alanine + Acceptor (R03599, EC 4.4.1.16). Catalysed by cysteine desulfurase / selenocysteine lyase: sufS (M4I31_12980).
* Hydrogen selenide => Selenophosphoric acid. ATP + Hydrogen selenide + H2O <=> AMP + Selenophosphoric acid + Orthophosphate (R03595, EC 2.7.9.3). Catalysed by selenide, water dikinase: selD (M4I31_13435).
* L-Seryl-tRNA(Sec) + Selenophosphoric acid => L-Selenocysteinyl-tRNA(Sec). L-Seryl-tRNA(Sec) + Selenophosphoric acid <=> L-Selenocysteinyl-tRNA(Sec) + Orthophosphate (R08219, EC 2.9.1.1). Catalysed by L-seryl-tRNA(Ser) seleniumtransferase: selA (M4I31_00750), M4I31_21030.
* Selenate => Adenylyl selenate. ATP + Selenate <=> Diphosphate + Adenylyl selenate (R04929, EC 2.7.7.4). Catalysed by sulfate adenylyltransferase subunit 1: cysN (M4I31_04850); sulfate adenylyltransferase subunit 2: cysD (M4I31_04845).
* L-Selenocysteine => L-Selenocystathionine. O-Phosphorylhomoserine + L-Selenocysteine <=> L-Selenocystathionine + Orthophosphate (R04944, EC 2.5.1.48). Catalysed by cystathionine gamma-synthase: metB (M4I31_22640).
* L-Selenocystathionine => Selenohomocysteine. L-Selenocystathionine + H2O <=> Selenohomocysteine + Ammonia + Pyruvate (R04941, EC 4.4.1.13). Catalysed by cysteine-S-conjugate beta-lyase: metC (M4I31_03695), metC (M4I31_20520); cysteine-S-conjugate beta-lyase: M4I31_12265, M4I31_18520.
* Selenohomocysteine => L-Selenomethionine. Selenohomocysteine + 5-Methyltetrahydropteroyltri-L-glutamate <=> L-Selenomethionine + Tetrahydropteroyltri-L-glutamate (R09365, EC 2.1.1.13, 2.1.1.14). Catalysed by 5-methyltetrahydrofolate--homocysteine methyltransferase: metH (M4I31_22275); 5-methyltetrahydropteroyltriglutamate--homocysteine methyltransferase: metE (M4I31_23455).
* L-Selenomethionine => Methaneselenol. L-Selenomethionine + H2O <=> Methaneselenol + Ammonia + 2-Oxobutanoate (R04770, EC 4.4.1.11). Catalysed by methionine-gamma-lyase: megL (M4I31_01045).
* L-Selenomethionine => Selenomethionyl-tRNA(Met). ATP + L-Selenomethionine + tRNA(Met) <=> AMP + Diphosphate + Selenomethionyl-tRNA(Met) (R04773, EC 6.1.1.10). Catalysed by methionyl-tRNA synthetase: metG (M4I31_08405).
* L-Selenocysteine => L-Selenocystathionine. O-Succinyl-L-homoserine + L-Selenocysteine <=> L-Selenocystathionine + Succinate (R04946, EC 2.5.1.48). Catalysed by cystathionine gamma-synthase: metB.
* Selenate => Selenite. Selenite + H2O + Ferricytochrome c <=> Selenate + Ferrocytochrome c (R07229, EC 1.97.1.9). Catalysed by Tat-targeted selenate reductase subunit YnfE: M4I31_12060.
* Selenite => Hydrogen selenide. Hydrogen selenide + 3 NADP+ + 3 H2O <=> Selenite + 3 NADPH + 5 H+ (R03596, EC 1.8.1.9). Catalysed by thioredoxin reductase (NADPH): trxB (M4I31_15210).
* Methylselenic acid => Methaneselenol. 2 NADPH + 2 H+ + Methylselenic acid <=> 2 NADP+ + 2 H2O + Methaneselenol (R09372, EC 1.8.1.9). Catalysed by thioredoxin reductase (NADPH): trxB.
